One subsystem of cleanWorkspace (franciscozorrilla/Chalmers-iGEM2018), a genome-scale metabolic model of an organism or community that the file does not name: 59 reactions.

1. HMR_0154, EC 3.1.2.2
   water + propanoyl-CoA => CoA + propanoate  (system)

2. HMR_0189, EC 3.1.2.2
   water + lauroyl-CoA => CoA + lauric acid  (system)

3. Palmitoyl Coenzyme A Hydrolase, EC 3.1.2.2
   water + tridecanoyl-CoA => CoA + tridecylic acid  (system)

4. HMR_0197, EC 3.1.2.2
   water + myristoyl-CoA => CoA + myristic acid  (system)

5. Palmitoyl Coenzyme A Hydrolase, EC 3.1.2.2
   (9E)-tetradecenoyl-CoA + water => (9E)-tetradecenoic acid + CoA  (system)

6. Palmitoyl Coenzyme A Hydrolase, EC 3.1.2.2
   (7Z)-tetradecenoyl-CoA + water => (7Z)-tetradecenoic acid + CoA  (system)

7. Palmitoyl Coenzyme A Hydrolase, EC 3.1.2.2
   5-tetradecenoyl-CoA + water => CoA + physeteric acid  (system)

8. Palmitoyl Coenzyme A Hydrolase, EC 3.1.2.2
   water + pentadecanoyl-CoA => CoA + pentadecylic acid  (system)

9. HMR_0230, EC 3.1.2.2
   water + palmitoleoyl-CoA => CoA + palmitolate  (system)

10. Palmitoyl Coenzyme A Hydrolase, EC 3.1.2.2
   7-hexadecenoyl-CoA + water => 7-palmitoleic acid + CoA  (system)

11. Palmitoyl Coenzyme A Hydrolase, EC 3.1.2.2
   water + heptadecanoyl-CoA => CoA + margaric acid  (system)

12. Palmitoyl Coenzyme A Hydrolase, EC 3.1.2.2
   (10Z)-heptadecenoyl-CoA + water => (10Z)-heptadecenoic acid + CoA  (system)

13. Palmitoyl Coenzyme A Hydrolase, EC 3.1.2.2
   9-heptadecenoyl-CoA + water => 9-heptadecylenic acid + CoA  (system)

14. HMR_0250, EC 3.1.2.2
   water + stearoyl-CoA => CoA + stearate  (system)

15. Palmitoyl Coenzyme A Hydrolase, EC 3.1.2.2
   (13Z)-octadecenoyl-CoA + water => (13Z)-octadecenoic acid + CoA  (system)

16. Palmitoyl Coenzyme A Hydrolase, EC 3.1.2.2
   cis-vaccenoyl-CoA + water => cis-vaccenic acid + CoA  (system)

17. HMR_0264, EC 3.1.2.2
   water + oleoyl-CoA => CoA + oleate  (system)

18. Palmitoyl Coenzyme A Hydrolase, EC 3.1.2.2
   (9E)-octadecenoyl-CoA + water => CoA + elaidate  (system)

19. Palmitoyl Coenzyme A Hydrolase, EC 3.1.2.2
   (7Z)-octadecenoyl-CoA + water => (7Z)-octadecenoic acid + CoA  (system)

20. Palmitoyl Coenzyme A Hydrolase, EC 3.1.2.2
   (6Z,9Z)-octadecadienoyl-CoA + water => (6Z,9Z)-octadecadienoic acid + CoA  (system)

21. Palmitoyl Coenzyme A Hydrolase, EC 3.1.2.2
   water + nonadecanoyl-CoA => CoA + nonadecylic acid  (system)

22. HMR_0284, EC 3.1.2.2
   eicosanoyl-CoA + water => CoA + eicosanoate  (system)

23. Palmitoyl Coenzyme A Hydrolase, EC 3.1.2.2
   (13Z)-eicosenoyl-CoA + water => (13Z)-eicosenoic acid + CoA  (system)

24. HMR_0294, EC 3.1.2.2
   (11Z)-eicosenoyl-CoA + water => cis-gondoic acid + CoA  (system)

25. Palmitoyl Coenzyme A Hydrolase, EC 3.1.2.2
   9-eicosenoyl-CoA + water => 9-eicosenoic acid + CoA  (system)

26. Palmitoyl Coenzyme A Hydrolase, EC 3.1.2.2
   (8Z,11Z)-eicosadienoyl-CoA + water => 8,11-eicosadienoic acid + CoA  (system)

27. Palmitoyl Coenzyme A Hydrolase, EC 3.1.2.2
   (5Z,8Z,11Z)-eicosatrienoyl-CoA + water => CoA + mead acid  (system)

28. Palmitoyl Coenzyme A Hydrolase, EC 3.1.2.2
   water + heneicosanoyl-CoA => CoA + henicosanoic acid  (system)

29. HMR_0314, EC 3.1.2.2
   docosanoyl-CoA + water => behenic acid + CoA  (system)

30. HMR_0320, EC 3.1.2.2
   (13Z)-docosenoyl-CoA + water => cis-erucic acid + CoA  (system)

31. Palmitoyl Coenzyme A Hydrolase, EC 3.1.2.2
   (11Z)-docosenoyl-CoA + water => cis-cetoleic acid + CoA  (system)

32. Palmitoyl Coenzyme A Hydrolase, EC 3.1.2.2
   water + tricosanoyl-CoA => CoA + tricosanoic acid  (system)

33. HMR_0332, EC 3.1.2.2
   water + tetracosanoyl-CoA => CoA + lignocerate  (system)

34. HMR_0338, EC 3.1.2.2
   (15Z)-tetracosenoyl-CoA + water => CoA + nervonic acid  (system)

35. HMR_0342, EC 3.1.2.2
   water + hexacosanoyl-CoA => cerotic acid + CoA  (system)

36. Palmitoyl Coenzyme A Hydrolase, EC 3.1.2.2
   water + hexacosenoyl-CoA => CoA + ximenic acid  (system)

37. HMR_0350, EC 3.1.2.2
   water + linolenoyl-CoA => CoA + linolenate  (system)

38. Palmitoyl Coenzyme A Hydrolase, EC 3.1.2.2
   (6Z,9Z,12Z,15Z)-octadecatetraenoyl-CoA + water => CoA + stearidonic acid  (system)

39. Palmitoyl Coenzyme A Hydrolase, EC 3.1.2.2
   (8Z,11Z,14Z,17Z)-eicosatetraenoyl-CoA + water => CoA + omega-3-arachidonic acid  (system)

40. Palmitoyl Coenzyme A Hydrolase, EC 3.1.2.2
   (5Z,8Z,11Z,14Z,17Z)-eicosapentaenoyl-CoA + water => CoA + EPA  (system)

41. Palmitoyl Coenzyme A Hydrolase, EC 3.1.2.2
   (7Z,10Z,13Z,16Z,19Z)-docosapentaenoyl-CoA + water => CoA + DPA  (system)

42. Palmitoyl Coenzyme A Hydrolase, EC 3.1.2.2
   (9Z,12Z,15Z,18Z,21Z)-tetracosapentaenoyl-CoA + water => (9Z,12Z,15Z,18Z,21Z)-TPA + CoA  (system)

43. Palmitoyl Coenzyme A Hydrolase, EC 3.1.2.2
   (6Z,9Z,12Z,15Z,18Z,21Z)-tetracosahexaenoyl-CoA + water => (6Z,9Z,12Z,15Z,18Z,21Z)-THA + CoA  (system)

44. Palmitoyl Coenzyme A Hydrolase, EC 3.1.2.2
   (4Z,7Z,10Z,13Z,16Z,19Z)-docosahexaenoyl-CoA + water => CoA + DHA  (system)

45. Palmitoyl Coenzyme A Hydrolase, EC 3.1.2.2
   (11Z,14Z,17Z)-eicosatrienoyl-CoA + water => (11Z,14Z,17Z)-eicosatrienoic acid + CoA  (system)

46. Palmitoyl Coenzyme A Hydrolase, EC 3.1.2.2
   13,16,19-docosatrienoyl-CoA + water => 13,16,19-docosatrienoic acid + CoA  (system)

47. Palmitoyl Coenzyme A Hydrolase, EC 3.1.2.2
   10,13,16,19-docosatetraenoyl-CoA + water => 10,13,16,19-docosatetraenoic acid + CoA  (system)

48. Palmitoyl Coenzyme A Hydrolase, EC 3.1.2.2
   12,15,18,21-tetracosatetraenoyl-CoA + water => 12,15,18,21-tetracosatetraenoic acid + CoA  (system)

49. HMR_0398, EC 3.1.2.2
   water + linoleoyl-CoA => CoA + linoleate  (system)

50. HMR_0402, EC 3.1.2.2
   gamma-linolenoyl-CoA + water => CoA + gamma-linolenate  (system)

51. Palmitoyl Coenzyme A Hydrolase, EC 3.1.2.2
   dihomo-gamma-linolenoyl-CoA + water => CoA + dihomo-gamma-linolenate  (system)

52. Palmitoyl Coenzyme A Hydrolase, EC 3.1.2.2
   (7Z,10Z,13Z,16Z)-docosatetraenoyl-CoA + water => adrenic acid + CoA  (system)

53. Palmitoyl Coenzyme A Hydrolase, EC 3.1.2.2
   (9Z,12Z,15Z,18Z)-tetracosatetraenoyl-CoA + water => (9Z,12Z,15Z,18Z)-TTA + CoA  (system)

54. Palmitoyl Coenzyme A Hydrolase, EC 3.1.2.2
   (6Z,9Z,12Z,15Z,18Z)-tetracosapentaenoyl-CoA + water => (6Z,9Z,12Z,15Z,18Z)-TPA + CoA  (system)

55. Palmitoyl Coenzyme A Hydrolase, EC 3.1.2.2
   (4Z,7Z,10Z,13Z,16Z)-docosapentaenoyl-CoA + water => (4Z,7Z,10Z,13Z,16Z)-DPA + CoA  (system)

56. Palmitoyl Coenzyme A Hydrolase, EC 3.1.2.2
   (11Z,14Z)-eicosadienoyl-CoA + water => (11Z,14Z)-eicosadienoic acid + CoA  (system)

57. Palmitoyl Coenzyme A Hydrolase, EC 3.1.2.2
   (13Z,16Z)-docosadienoyl-CoA + water => (13Z,16Z)-docosadienoic acid + CoA  (system)

58. Palmitoyl Coenzyme A Hydrolase, EC 3.1.2.2
   10,13,16-docosatrienoyl-CoA + water => 10,13,16-docosatriynoic acid + CoA  (system)

59. Choloyl Coenzyme A Hydrolase, EC 3.1.2.27
   acetyl-CoA + water => acetate + CoA  (system)

Subsystem: Acyl-CoA hydrolysis